One subsystem of C_acetobutylicum (DriesClose/Validation-PaRMMoSaHN), a genome-scale metabolic model of an organism or community that the file does not name: 4 reactions and 3 genes.

- H2O + UDP-N-acetylglucosamine => UDP + N-Acetyl-D-mannosamine in the cytosol. UDP-N-acetyl-D-glucosamine 2-epimerase (EC 5.1.3.14), encoded by BCPNCO_14710 or BCPNCO_15645.
- UDP-N-acetylglucosamine <=> UDP-N-acetyl-D-mannosamine in the cytosol. UDP-N-acetyl-D-glucosamine 2-epimerase (EC 5.1.3.14), encoded by BCPNCO_14710 or BCPNCO_15645.
- H2O + UDP-N-acetyl-D-mannosamine => UDP + N-Acetyl-D-mannosamine in the cytosol. N-acetyl-D-mannosamine N-acetylmannosaminohydrolase (EC 5.1.3.14), encoded by BCPNCO_14710 or BCPNCO_15645.
- UDP-N-acetylglucosamine + Undecaprenylphosphate <=> UMP + Undecaprenyl diphospho N-acetyl-glucosamine in the cytosol. UDP-N-acetyl-D-glucosamine:undecaprenyl-phosphate N-acetyl-D-glucosamine phosphotransferase (EC 2.7.8.33), encoded by BCPNCO_14715.

Genes: BCPNCO_14710, BCPNCO_15645, BCPNCO_14715

Subsystem: Escherichia coli serotype O:1B/Salmonella enterica serotype O:42 O antigen biosynthesis